Starch and sucrose metabolism in an organism or community that the file does not name
Subsystem of Lachnoclostridium_1 (cgj-tang/MAMBO_MCMC_run), a genome-scale metabolic model of an organism or community that the file does not name. It holds 10 reactions and 18 genes.
The model file names no subsystems; reactions are grouped by the subsystem or pathway that their identifiers have in BiGG, VMH, KEGG or MetaCyc, so a group may be only a fragment of its pathway.

reaction | equation | compartment | EC | gene rule | PMID
rxn05746_c0: Maltodextrin glucosidase (maltotriose) | H2O + Amylotriose <-> D-Glucose + Maltose | cytosol_0 | 2.4.1.8, 3.2.1.20 | (kb|g.1050.peg.1918) or (kb|g.1050.peg.1211) | -
rxn08126_c0: Amylomaltase (maltotriose) | Maltose + Amylotriose <-> D-Glucose + Maltotetraose | cytosol_0 | 2.4.1.25, 2.4.1.8, 3.2.1.20 | kb|g.1050.peg.1118 | -
rxn08127_c0: Amylomaltase (maltotetraose) | Maltose + Maltotetraose <-> D-Glucose + Maltopentaose | cytosol_0 | 2.4.1.25, 2.4.1.8, 3.2.1.20 | kb|g.1050.peg.1118 | -
rxn08128_c0: Amylomaltase (maltopentaose) | Maltose + Maltopentaose <-> D-Glucose + Maltohexaose | cytosol_0 | 2.4.1.25, 2.4.1.8, 3.2.1.20 | kb|g.1050.peg.1118 | -
rxn01966_c0: alpha,alpha-Trehalose:orthophosphate beta-D-glucosyltransferase | Phosphate + H+ + TRHL <-> D-Glucose + beta-D-Glucose 1-phosphate | cytosol_0 | 2.4.1.64 | ((kb|g.1050.peg.2234) or (kb|g.1050.peg.356) or (kb|g.1050.peg.1770) or (kb|g.1050.peg.2671)) and ((kb|g.1050.peg.2234) or (kb|g.1050.peg.356) or (kb|g.1050.peg.1770) or (kb|g.1050.peg.2671)) | -
rxn01132_c0: Maltose:orthophosphate 1-beta-D-glucosyltransferase | Phosphate + H+ + Maltose <-> D-Glucose + beta-D-Glucose 1-phosphate | cytosol_0 | 2.4.1.8 | ((kb|g.1050.peg.2234) or (kb|g.1050.peg.356) or (kb|g.1050.peg.1770) or (kb|g.1050.peg.2671)) and ((kb|g.1050.peg.2234) or (kb|g.1050.peg.356) or (kb|g.1050.peg.1770) or (kb|g.1050.peg.2671)) | -
rxn01967_c0: beta-D-Glucose 1-phosphate 1,6-phosphomutase | beta-D-Glucose 1-phosphate <-> beta-D-Glucose 6-phosphate | cytosol_0 | 5.4.2.6 | (kb|g.1050.peg.2354) or (kb|g.1050.peg.565) or (kb|g.1050.peg.1967) | -
rxn00022_c0: alpha-D-Glucoside glucohydrolase | H2O + Maltose -> 2 D-Glucose | cytosol_0 | 3.2.1.20 | ((kb|g.1050.peg.1918) or (kb|g.1050.peg.1211)) or ((kb|g.1050.peg.1571) or (kb|g.1050.peg.3272)) or (kb|g.1050.peg.1060) | -
rxn00222_c0: 1,4-beta-D-Glucan glucohydrolase | H2O + CELB -> 2 D-Glucose | cytosol_0 | 3.2.1.21, 3.2.1.74 | (kb|g.1050.peg.2754) or (kb|g.1050.peg.876) or (kb|g.1050.peg.2324) or (kb|g.1050.peg.3106) or (kb|g.1050.peg.3013) | -
rxn00020_c0: beta-D-Glucoside glucohydrolase | H2O + CELB -> 2 beta-D-Glucose | cytosol_0 | 3.2.1.21 | (kb|g.1050.peg.2754) or (kb|g.1050.peg.876) or (kb|g.1050.peg.2324) or (kb|g.1050.peg.3106) or (kb|g.1050.peg.3013) | -